Transport, lipid particle in Yarrowia lipolytica
Subsystem of Genome-scale model of Yarrowia lipolytica W29 (yhong075-sketch/iyali26_gem), a genome-scale metabolic model of Yarrowia lipolytica. It holds 28 reactions.

reaction | equation | compartment | EC | gene rule | PMID
R1110: ergosterol transport | ergosterol [cytoplasm] ⇌ ergosterol [lipid particle] | several | - | - | -
R1160: H+ diffusion | H+_p+1 [cytoplasm] ⇌ H+_p+1 [lipid particle] | several | - | - | -
R1382: coenzyme A: cytoplasm to LP | CoA [cytoplasm] ⇌ CoA [lipid particle] | several | - | - | -
R1616: hexadecanoate (n-C16:0) transport, cytoplasm-lipid particle | palmitate [cytoplasm] ⇌ palmitate [lipid particle] | several | - | - | -
R1617: hexadecenoate (n-C16:1) transport, cytoplasm-lipid particle | palmitoleate [cytoplasm] ⇌ palmitoleate [lipid particle] | several | - | - | -
R1618: octadecanoate (n-C18:0) transport, cytoplasm-lipid particle | stearate [cytoplasm] ⇌ stearate [lipid particle] | several | - | - | -
R1619: octadecenoate (n-C18:1) transport, cytoplasm-lipid particle | oleate [cytoplasm] ⇌ oleate [lipid particle] | several | - | - | -
R1620: lauroyl-CoA transport, cytoplasm-lipid particle | lauroyl-CoA [cytoplasm] ⇌ lauroyl-CoA [lipid particle] | several | - | - | -
R1621: myristoyl-CoA transport, cytoplasm-lipid particle | myristoyl-CoA [cytoplasm] ⇌ myristoyl-CoA [lipid particle] | several | - | - | -
R1622: palmitoyl-CoA transport, cytoplasm-lipid particle | palmitoyl-CoA [cytoplasm] ⇌ palmitoyl-CoA [lipid particle] | several | - | - | -
R1623: palmitoleoyl-CoA transport, cytoplasm-lipid particle | palmitoleoyl-CoA [cytoplasm] ⇌ palmitoleoyl-CoA [lipid particle] | several | - | - | -
R1624: stearoyl-CoA transport, cytoplasm-lipid particle | stearoyl-CoA [cytoplasm] ⇌ stearoyl-CoA [lipid particle] | several | 3.6.3.47 | - | -
R1625: oleoyl-CoA transport, cytoplasm-lipid particle | oleoyl-CoA [cytoplasm] ⇌ oleoyl-CoA [lipid particle] | several | - | - | -
R1626: glycerol 3-phosphate transport, cytoplasm-lipid particle | glycerol 3-phosphate [cytoplasm] ⇌ glycerol 3-phosphate [lipid particle] | several | - | - | -
R1627: dihydroxyacetone phosphate transport, cytoplasm-lipid particle | dihydroxyacetone phosphate [cytoplasm] ⇌ dihydroxyacetone phosphate [lipid particle] | several | - | - | -
R1628: NADPH transport, cytoplasm-lipid particle | NADPH [cytoplasm] ⇌ NADPH [lipid particle] | several | - | - | -
R1629: NADP(+) transport, cytoplasm-lipid particle | NADP(+)_C21H28N7O17P3 [cytoplasm] ⇌ NADP(+)_C21H28N7O17P3 [lipid particle] | several | - | - | -
R1630: ATP transport, cytoplasm-lipid particle | ATP [cytoplasm] ⇌ ATP [lipid particle] | several | - | - | -
R1631: AMP transport, cytoplasm-lipid particle | AMP [cytoplasm] ⇌ AMP [lipid particle] | several | - | - | -
R1632: diphosphate transport, cytoplasm-lipid particle | diphosphate [cytoplasm] ⇌ diphosphate [lipid particle] | several | - | - | -
R1633: H2O transport, cytoplasm-lipid particle | H2O [cytoplasm] ⇌ H2O [lipid particle] | several | - | - | -
R1634: glycerol transport, lipid particle-cytoplasm | glycerol [lipid particle] ⇌ glycerol [cytoplasm] | several | - | - | -
R1635: docosanoyl-CoA transport, lipid particle-cytoplasm | docosanoyl-CoA [lipid particle] ⇌ docosanoyl-CoA [cytoplasm] | several | - | - | -
R1636: tetracosanoyl-CoA transport, lipid particle-cytoplasm | tetracosanoyl-CoA [lipid particle] ⇌ tetracosanoyl-CoA [cytoplasm] | several | - | - | -
R1637: hexacosanoyl-CoA transport, lipid particle-cytoplasm | hexacosanoyl-CoA [lipid particle] ⇌ hexacosanoyl-CoA [cytoplasm] | several | - | - | -
R1778: diglyceride transport, cytoplasm-lipid particle | diglyceride [cytoplasm] ⇌ diglyceride [lipid particle] | several | - | - | -
R1879: linoleoyl-CoA transport, cytoplasm-lipid particle | linoleoyl-CoA [cytoplasm] ⇌ linoleoyl-CoA [lipid particle] | several | - | - | -
R1888: octadecenoate (n-C18:1) transport | linoleate [cytoplasm] ⇌ linoleate [lipid particle] | several | - | - | -